Cardiolipin Biosynthesis CL(20:2(11Z,14Z)/18:4(6Z,9Z,12Z,15Z)/18:1(9Z)/18:4(6Z,9Z,12Z,15Z)) (SMP0326019)

Organism: Mus musculus
Category: Metabolite Pathway / Metabolic

Description:
Cardiolipin (CL) is an important component of the inner mitochondrial membrane where it constitutes about 20% of the total lipid composition. It is essential for the optimal function of numerous enzymes that are involved in mitochondrial energy metabolism (Wikipedia). Cardiolipin biosynthesis occurs mainly in the mitochondria, but there also exists an alternative synthesis route for CDP-diacylglycerol that takes place in the endoplasmic reticulum. This second route may supplement this pathway. All membrane-localized enzymes are coloured dark green in the image. First, dihydroxyacetone phosphate (or glycerone phosphate) from glycolysis is used by the cytosolic enzyme glycerol-3-phosphate dehydrogenase [NAD(+)] to synthesize sn-glycerol 3-phosphate. Second, the mitochondrial outer membrane enzyme glycerol-3-phosphate acyltransferase esterifies an acyl-group to the sn-1 position of sn-glycerol 3-phosphate to form 1-acyl-sn-glycerol 3-phosphate (lysophosphatidic acid or LPA). Third, the enzyme 1-acyl-sn-glycerol-3-phosphate acyltransferase converts LPA into phosphatidic acid (PA or 1,2-diacyl-sn-glycerol 3-phosphate) by esterifying an acyl-group to the sn-2 position of the glycerol backbone. PA is then transferred to the inner mitochondrial membrane to continue cardiolipin synthesis. Fourth, magnesium-dependent phosphatidate cytidylyltransferase catalyzes the conversion of PA into CDP-diacylglycerol. Fifth, CDP-diacylglycerol--glycerol-3-phosphate 3-phosphatidyltransferase synthesizes phosphatidylglycerophosphate (PGP). Sixth, phosphatidylglycerophosphatase and protein-tyrosine phosphatase dephosphorylates PGP to form phosphatidylglycerol (PG). Last, cardiolipin synthase catalyzes the synthesis of cardiolipin by transferring a phosphatidyl group from a second CDP-diacylglycerol to PG. It requires a divalent metal cation cofactor.

Reactions among these elements:
1. Dihydroxyacetone phosphate + NADH => Glycerol 3-phosphate + NAD; enzyme: Glycerol-3-phosphate dehydrogenase [NAD(+)], cytoplasmic (Gpd1)
2. Eicosadienoyl-CoA + Glycerol 3-phosphate => Coenzyme A + LysoPA(20:2(11Z,14Z)/0:0); enzyme: Glycerol-3-phosphate acyltransferase (Gpam)

Proteins:
Glycerol-3-phosphate dehydrogenase [NAD(+)], cytoplasmic (Gpd1, P13707); Glycerol-3-phosphate dehydrogenase [NAD(+)], cytoplasmic (Gpd1, Q5DTS5); 1-Acyl-sn-glycerol-3-phosphate acyltransferase epsilon (Agpat5, Q9D1E8); 1-acyl-sn-glycerol-3-phosphate acyltransferase epsilon (Agpat5, Q8CGN6); Phosphatidate cytidylyltransferase 2 (Cds2, Q99L43); Phosphatidate cytidylyltransferase 2 (Cds2, Q6NSU1); CDP-diacylglycerol--glycerol-3-phosphate 3-phosphatidyltransferase, mitochondrial (Pgs1, Q8BHF7); CDP-diacylglycerol--glycerol-3-phosphate 3-phosphatidyltransferase, mitochondrial (Pgs1, Q8R4R7); Phosphatidylglycerophosphatase and protein-tyrosine phosphatase 1 (Ptpmt1, Q66GT5); Phosphatidylglycerophosphatase and protein-tyrosine phosphatase 1 (Ptpmt1, Q9D622); Glycerol-3-phosphate acyltransferase; Cardiolipin synthase

Genes in the diagram:
Gpam, Crls1

Metabolites:
Coenzyme A; Cytidine monophosphate; Cytidine triphosphate; Dihydroxyacetone phosphate; Eicosadienoyl-CoA; Glycerol 3-phosphate; Hydrogen Ion; LysoPA(20:2(11Z,14Z)/0:0); NAD; NADH; PA(20:2(11Z,14Z)/18:4(6Z,9Z,12Z,15Z)); PG(16:0/16:0); Phosphate; Pyrophosphate; Stearidonoyl-CoA; Water

References:
PMID 3027100, PMID 3755721, PMID 3015943, PMID 1721057, PMID 16682971, PMID 16141072